SRR9205746.asm1 (Gibbons-Lab/2021_microbiome_course_data): Citric Acid Cycle
Organism: an organism or community that the file does not name
16 reactions and 21 genes.
The model file names no subsystems; reactions are grouped by the subsystem or pathway that their identifiers have in BiGG, VMH, KEGG or MetaCyc, so a group may be only a fragment of its pathway.

1. Oxoglutarate dehydrogenase (dihydrolipoamide S-succinyltransferase), EC 2.3.1.61
   Coenzyme A + S Succinyldihydrolipoamide → Dihydrolipoamide + Succinyl-CoA  (cytosol)
   Genes: k141_216_68

2. Succinyl-CoA synthetase (ADP-forming), EC 6.2.1.5
   ATP + Coenzyme A + Succinate ⇌ ADP + Phosphate + Succinyl-CoA  (cytosol)
   Genes: k141_102_7 or (k141_178_1 and k141_178_2)

3. FRD, EC 1.3.5.1
   Flavin adenine dinucleotide reduced + Fumarate → Flavin adenine dinucleotide oxidized + Succinate  (cytosol)
   Genes: k141_102_3

4. Fumarate reductase
   Fumarate + Menaquinol 8 → Menaquinone 8 + Succinate  (cytosol)
   Genes: k141_102_3 or k141_34_16

5. Fumarate reductase, EC 1.3.99.1
   2-Demethylmenaquinol 8 + Fumarate → 2-Demethylmenaquinone 8 + Succinate  (cytosol)
   Genes: k141_102_3 or k141_34_16

6. Fumarase, EC 4.2.1.2
   Fumarate + H2O ⇌ L-Malate  (cytosol)
   Genes: k141_252_28 or k141_63_15

7. Malate dehydrogenase, EC 1.1.1.299, 1.1.1.37
   L-Malate + Nicotinamide adenine dinucleotide ⇌ H+ + Nicotinamide adenine dinucleotide - reduced + Oxaloacetate  (cytosol)
   Genes: k141_308_148

8. Citrate synthase, EC 2.3.3.1, 2.3.3.16, 2.3.3.3
   Acetyl-CoA + H2O + Oxaloacetate → Citrate + Coenzyme A + H+  (cytosol)
   Genes: k141_165_31

9. Aconitate hydratase, EC 4.2.1.3
   Citrate ⇌ Isocitrate  (cytosol)
   Genes: k141_165_29 or (k141_253_226 and k141_253_228)

10. Aconitase (half-reaction B, Isocitrate hydro-lyase), EC 4.2.1.3
   Cis-Aconitate + H2O ⇌ Isocitrate  (cytosol)
   Genes: k141_165_29

11. Isocitrate dehydrogenase (NADP), EC 1.1.1.42
   Isocitrate + Nicotinamide adenine dinucleotide phosphate ⇌ 2-Oxoglutarate + CO2 + Nicotinamide adenine dinucleotide phosphate - reduced  (cytosol)
   Genes: k141_165_30

12. 2-Oxogluterate dehydrogenase, EC 1.2.1.52, 1.2.4.2, 1.8.1.4, 2.3.1.61
   2-Oxoglutarate + Coenzyme A + Nicotinamide adenine dinucleotide → CO2 + Nicotinamide adenine dinucleotide - reduced + Succinyl-CoA  (cytosol)
   Genes: k141_102_5 or k141_185_33 or k141_216_66 or (k141_102_5 and k141_216_66) or (k141_102_5 and k141_216_68) or (k141_216_66 and k141_216_68)

13. MNXR84838
   2-Oxoglutarate + Coenzyme A + 2 Oxidized ferredoxin → CO2 + 2 Reduced ferredoxin + H+ + Succinyl-CoA  (cytosol)
   Genes: k141_236_31 and k141_236_32

14. 2 oxoglutarate decarboxylase, EC 4.1.1.71
   2-Oxoglutarate + H+ → CO2 + Succinic semialdehyde  (cytosol)
   Genes: k141_253_175 or k141_90_120

15. Aconitase (half-reaction A, Citrate hydro-lyase), EC 4.2.1.3
   Citrate ⇌ Cis-Aconitate + H2O  (cytosol)
   Genes: k141_165_29

16. Succinate dehydrogenase, EC 1.3.5.1
   Flavin adenine dinucleotide reduced + Fumarate → Flavin adenine dinucleotide oxidized + Succinate  (cytosol)
   Genes: k141_102_3 or k141_34_16

Genes: k141_165_29, k141_253_226, k141_253_228, k141_102_5, k141_185_33, k141_216_66, k141_216_68, k141_165_31, k141_102_3, k141_34_16, k141_252_28, k141_63_15, k141_165_30, k141_236_31, k141_236_32, k141_308_148, k141_253_175, k141_90_120, k141_102_7, k141_178_1, k141_178_2